One subsystem of SRR9220080.asm1 (Gibbons-Lab/2021_microbiome_course_data), a genome-scale metabolic model of an organism or community that the file does not name: 3 reactions and 1 gene.
The model file names no subsystems; reactions are grouped by the subsystem or pathway that their identifiers have in BiGG, VMH, KEGG or MetaCyc, so a group may be only a fragment of its pathway.

1. FADH2 dehydrogenase (menaquinone 7 as acceptor)
   FADH2 + Menaquinone 7 → FAD + Menaquinol 7  (cytosol)

2. Glyceraldehyde-3-phosphate dehydrogenase
   Glyceraldehyde 3-phosphate + NAD+ + Phosphate → 3-Phospho-D-glyceroyl phosphate + NADH + H+  (cytosol)
   Genes: k141_73_106

3. D-ribulokinase (reversible)
   ATP + D-Ribulose → ADP + D-Ribulose 5-phosphate + H+  (cytosol)

Subsystem: Energy Production and Conversion